Extracellular exchange in Shigella dysenteriae Sd197 (genome 300267.13)
Subsystem of BiGGr 300267_13, a genome-scale metabolic model of Shigella dysenteriae Sd197 (genome 300267.13). It holds 331 reactions.

Boundary reactions, extracellular space, both ways: hydrogenphosphate; carbon dioxide; iron(3+); hydron; manganese(2+); iron(2+); D-glucopyranose; zinc(2+); magnesium(2+); cob(I)alamin(1-); calcium(2+); nickel(2+); copper(2+); selenate; cobalt(2+); water; molybdate; sulfate; ammonium; potassium(1+); sodium(1+); chloride; dioxygen; tungstate; selenite(2-).

Boundary reactions, extracellular space, leaves the system: L-methionine; L-methionine (S)-S-oxide; N-acetyl-D-glucosamine; cellobiose; (R)-carnitine; hypoxanthine; L-isoleucine zwitterion; choline; (S)-lactate; L-leucine zwitterion; D-gluconate; nitrate; L-ornithinium(1+); L-glutamine; L-proline; glycerol; D-mannopyranose; adenine; gamma-aminobutyric acid; acetate; 2-oxoglutarate(2-); L-alanine; L-argininium(1+); L-aspartate(1-); pyruvate; succinate(2-); thymidine; D-ribofuranose; L-tyrosine; cytidine; 2'-deoxycytidine; fumarate(2-); D-glucitol; L-glutamate(1-); guanine; biotinate; 1,4-butanediammonium; spermidine(3+); thymine; xanthosine; 1-(5-hydroxy-2-oxo-2,3-dihydroimidazol-4-yl)urea; uracil; L-valine zwitterion; 7H-xanthine; 2'-deoxyguanosine; aldehydo-L-arabinose; beta-D-fructofuranose; alpha-D-galactose; D-xylopyranose; 2'-deoxyuridine; formate; glycine; dihydrogen; L-lysinium(1+); L-serine; thiamine(1+); L-tryptophan zwitterion; 2'-deoxyinosine; FMN; glutathione disulfide(2-); trimethylamine N-oxide; acetaldehyde; melibiose; sucrose; alpha,alpha-trehalose; palmitoleate; (R)-lactate; myristoleate; hydrogen sulfide; glutathionate(1-); meso-2,6-diaminopimelic acid dizwitterion; N-acetyl-beta-neuraminate; adenosine 5'-monophosphate(2-); dihydroxyacetone; alpha-L-fucose; D-Methionine; L-tartrate(2-); taurine; Maltopentaose; D-glyceraldehyde; D-glucopyranuronate; NMN(-); carbamimidic acid; beta-D-fructofuranose 6-phosphate(2-); L-rhamnopyranose; tetradecanoate; glycolate; D-glucopyranose 6-phosphate(2-); 2-dehydro-3-deoxy-D-gluconate; S-methyl-L-methionine; galactarate(2-); L-idonate; 3H-indole; trans-3-coumarate; acetoacetate; N-acetyl-D-mannosamine; aldehydo-D-galacturonate; adenosine; inosine; sn-glycerol 3-phosphate(2-); butyrate; lactose; octadecanoate; nicotinate; 2'-deoxyadenosine; D-serine; alpha-D-glucosamine 6-phosphate(1-); cadaverine(2+); oleate; cyanate; D-galactonate; glycine betaine; sulfite; L-ascorbic acid; beta-alanine; agmatinium(2+); myo-inositol hexakisphosphate(12-); hydrogenphosphite; hexanoate; L-lyxopyranose; N-Acetylmuramate; decanoate; aldehydo-D-allose; octanoate; 4-(trimethylammonio)butanoate; L-xylulose; GDP(3-); GTP(4-); trimethylammonium; D-fructofuranuronate; Maltotriose; cobinamide; Aerobactin; Coprogen; methane; cobamamide; propionate; nitric oxide; Flavin adenine dinucleotide oxidized; methanol; Fe(III)dicitrate; Fe(III)hydroxamate; Ferrichrome; Fe-enterobactin; Generic ferrioxamine-Fe-III; 3'-AMP(2-); guanosine 3'-monophosphate(2-); 3'-UMP(2-); D-glycerate; (enterobacterial common antigen)x4 core oligosaccharide lipid A.

Boundary reactions, extracellular space, leaves the system: (R)-malate(2-); mercury(2+); ferroheme b(2-); methanesulfonate; 2',3'-cyclic AMP(1-); 2',3'-cyclic GMP(1-); 2',3'-cyclic UMP(1-); sulfonatoacetate; butane-1-sulfonate; ethanesulfonate; tyraminium; IMP(2-); Fe(III)hydoxamate, unloaded; 2,3-diaminopropionate; cadmium(2+); enterobactin; Ferrichrome minus Fe(III); L-cysteinylglycine zwitterion; N,N'-diacetylchitobiose; guanosine 5'-monophosphate(2-); hydrogen peroxide; uridine 5'-monophosphate(2-); pyridoxaminium(1+); fructosyllysine(1+); Phosphoethanolamine KDO(2)-lipid (A); Hepta-acylated core oligosaccharide lipid A (E. coli); ethanolaminium(1+); hexadecanoate; D-glucarate(2-); D-alanine; D-mannitol; maltose; (R)-pantothenate; L-asparagine; citrate(3-); (S)-malate(2-); nitrite; 2-ammonio-2-deoxy-D-glucopyranose; myo-inositol; L-phenylalanine zwitterion; L-threonine zwitterion; uridine; dodecanoate; D-ribofuranose 5-phosphate(2-); glycerol 2-phosphate(2-); Hepta-acylated KDO(2)-lipid (A); cytidine 5'-monophosphate(2-); Maltohexaose; cytosine; ethanol; glycerophosphatidylethanolamine; phenylacetaldehyde; L-histidine zwitterion; dimethyl sulfoxide; (S)-propane-1,2-diol; 3-phenylpropionate; N-acetyl-alpha-D-glucosamine 1-phosphate(2-); galactitol; 1-phosphonato-alpha-D-glucuronate(3-); O-phosphonato-L-threonine(2-); formaldehyde; pyridoxine; N-acetyl-alpha-D-galactosamine; sulfur dioxide; dimethyl sulfide; N-acetyl-alpha-D-galactosamine 1-phosphate(2-); hydrogen cyanide; O(4)-phosphonatotyrosine(2-); UDP-N-acetyl-alpha-D-glucosamine(2-); UDP-N-acetyl-alpha-D-galactosamine(2-); UDP-alpha-D-glucose(2-); UDP-alpha-D-galactose(2-); UDP-alpha-D-glucuronate(3-); 1,4-alpha-D-glucan; O-phosphonato-L-serine(2-); 5'-xanthylate(2-); 2'-deoxyadenosine 5'-monophosphate(2-); 2'-deoxyinosine 5'-phosphate(2-); isethionate; arsenite(3-); thiocyanate; Ferric 2,3-dihydroxybenzoylserine; Ferroxamine minus Fe(3); choline alfoscerate; sn-glycero-3-phosphoglycerol(1-); 1-(sn-glycero-3-O-phosphonato)-1D-myo-inositol; sn-glycero-3-phosphoserine(1-); 2-phenylethanaminium; 3,4-dihydroxyphenylacetaldehyde; L-cysteine zwitterion; guanosine; orotate; 2-(alpha-D-mannosyl)-D-glycerate; L-methionine (R)-S-oxide; 2'-deoxyguanosine 5'-monophosphate(2-); (4-hydroxyphenyl)acetaldehyde; 3-(3-hydroxyphenyl)propanoate; alpha-D-mannose 6-phosphate(2-); Thiosulfate; dinitrogen oxide; Maltotetraose; D-alanyl-D-alanine zwitterion; dTMP(2-); (R)-lipoic acid; pyridoxal; D-glucopyranose 1-phosphate(2-); L-prolinylglycine zwitterion; beta-D-galactose; dUMP(2-); (R)-propane-1,2-diol; superoxide; alpha-D-galactose 1-phosphate(2-); 2'-deoxycytosine 5'-monophosphate(2-); 2',3'-cyclic CMP(1-); 3'-CMP(2-); 7H-purine-2,6,8-triol; shikimate; Coprogen unloaded (no Fe(III)); silver(1+); D-cysteine zwitterion; O-acetyl-L-serine; copper(1+); aerobactinate(3-); dopaminium(1+); D-tartrate(2-); L-galactonate; L-homoserine; (S)-carnitine; L-alanine-D-glutamate-meso-2,6-diaminoheptanedioate-D-alanine; 5-dehydro-D-gluconate; L-alanine-D-glutamate-meso-2,6-diaminoheptanedioate; psicosyllysine(1+); N-Acetyl-D-glucosamine(anhydrous)N-Acetylmuramic acid; propanal; L-alanyl-D-glutamate(1-); S-methyl-5-thio-D-ribofuranose; L-alanyl-L-glutamate(1-); tetracycline zwitterion; minocycline zwitterion; hydroquinone O-beta-D-glucopyranoside; D-xylonate; (2R,4S)-2-methyltetrahydrofuran-2,3,3,4-tetrol; doxorubicin; 3-sulfopropanediol(1-); caesium(1+); Fusidic acid; methylphosphonate(1-); chloramphenicol; novobiocin; 2-deoxy-D-glucopyranose.

Boundary reactions, extracellular space, leaves the system: 6-sulfo-alpha-D-quinovose(1-); N-(4-aminobenzoyl)-L-glutamate; rifampicin; 1-O-methyl-Beta-D-glucuronate; (-)-quinic acid; 3-hydroxypropionate.